Transport, periplasmatic in Escherichia coli KTE74 (part 5 of 6)
Subsystem of AGORA2 Escherichia coli KTE74, a genome-scale metabolic model of Escherichia coli KTE74, version 2.01. It holds 1151 reactions.

reaction | equation | compartment | EC | gene rule | PMID
MOPSabcpp: MOPS transport via ABC system, periplasmatic | ATP [cytosol] + H2O [cytosol] + 3-(n-Morpholino)Propanesulfonic Acid [periplasm] → ADP [cytosol] + H+ [cytosol] + 3-(n-Morpholino)Propanesulfonic Acid [cytosol] + phosphate [cytosol] | several | - | - | -
MQN7tepp: Menaquinone 7 secretion, periplasmatic | Menaquinone 7 [cytosol] → Menaquinone 7 [periplasm] | several | - | - | -
MQN7tex: Menaquinone 7 diffusion extracellular to periplasm | Menaquinone 7 [extracellular space] ⇌ Menaquinone 7 [periplasm] | several | - | - | -
MRPHN_3GLCtex: Morphine 3-Glucuronide diffusion extracellular to periplasm | Morphine 3-Glucuronide [extracellular space] ⇌ Morphine 3-Glucuronide [periplasm] | several | - | - | -
MRPHN_3GLCt2pp: Glucuronate transport in via proton symport Morphine 3-Glucuronide, periplasmatic | H+ [periplasm] + Morphine 3-Glucuronide [periplasm] → H+ [cytosol] + Morphine 3-Glucuronide [cytosol] | several | - | - | -
MRPHN_6GLCtex: Morphine 6-Glucuronide diffusion extracellular to periplasm | Morphine 6-Glucuronide [extracellular space] ⇌ Morphine 6-Glucuronide [periplasm] | several | - | - | -
MRPHN_6GLCt2pp: Glucuronate transport in via proton symport Morphine 6-Glucuronide, periplasmatic | H+ [periplasm] + Morphine 6-Glucuronide [periplasm] → H+ [cytosol] + Morphine 6-Glucuronide [cytosol] | several | - | - | -
MRPHNtepp: beta-glucuronidase reaction product export Morphine, periplasmatic | Morphine [cytosol] → Morphine [periplasm] | several | - | - | -
MRPHNtex: Morphine diffusion extracellular to periplasm | Morphine [extracellular space] ⇌ Morphine [periplasm] | several | - | - | -
MSO3tex: methanesulfonate diffusion extracellular to periplasm | methanesulfonate [extracellular space] ⇌ methanesulfonate [periplasm] | several | - | - | -
MSO3abcpp: methanesulfonate transport via ABC system (periplasm), periplasmatic | ATP [cytosol] + H2O [cytosol] + methanesulfonate [periplasm] → ADP [cytosol] + H+ [cytosol] + methanesulfonate [cytosol] + phosphate [cytosol] | several | - | - | -
MTHFTepp: Transport of Thf, Extracellular , periplasmatic | 5-Methyltetrahydrofolate [cytosol] → 5-Methyltetrahydrofolate [periplasm] | several | - | - | -
MTZ_GLCtex: Metronidazole Beta-D-Glucuronide diffusion extracellular to periplasm | Metronidazole Beta-D-Glucuronide [extracellular space] ⇌ Metronidazole Beta-D-Glucuronide [periplasm] | several | - | - | -
MTZ_GLCt2pp: Glucuronate transport in via proton symport Metronidazole Beta-D-Glucuronide, periplasmatic | H+ [periplasm] + Metronidazole Beta-D-Glucuronide [periplasm] → H+ [cytosol] + Metronidazole Beta-D-Glucuronide [cytosol] | several | - | - | -
MTZtepp: beta-glucuronidase reaction product export Metronidazole, periplasmatic | Metronidazole [cytosol] → Metronidazole [periplasm] | several | - | - | -
MTZtex: Metronidazole diffusion extracellular to periplasm | Metronidazole [extracellular space] ⇌ Metronidazole [periplasm] | several | - | - | -
NA1tex: Sodium diffusion extracellular to periplasm | Sodium [extracellular space] ⇌ Sodium [periplasm] | several | - | - | -
NACt2rpp: Nicotinic acid transport by proton symport reversible, periplasmatic | H+ [cytosol] + Nicotinate [cytosol] ⇌ H+ [periplasm] + Nicotinate [periplasm] | several | - | - | -
NACtex: Nicotinate diffusion extracellular to periplasm | Nicotinate [extracellular space] ⇌ Nicotinate [periplasm] | several | - | - | -
NAt3pp: sodium transport out via proton antiport, periplasmatic | H+ [periplasm] + Sodium [cytosol] → H+ [cytosol] + Sodium [periplasm] | several | - | - | -
NCAMt2rpp: Nicotinamide transport by proton symport reversible, periplasmatic | H+ [cytosol] + Nicotinamide [cytosol] ⇌ H+ [periplasm] + Nicotinamide [periplasm] | several | - | - | -
NCAMtex: Nicotinamide diffusion extracellular to periplasm | Nicotinamide [extracellular space] ⇌ Nicotinamide [periplasm] | several | - | - | -
NCHLPHNCLtex: Nitrosochloramphenicol diffusion extracellular to periplasm | Nitrosochloramphenicol [extracellular space] ⇌ Nitrosochloramphenicol [periplasm] | several | - | - | -
NH4tbpp: Transport of Ammonium ion, periplasmatic | Ammonium [periplasm] ⇌ Ammonium [cytosol] | several | - | - | -
NH4tex: Ammonium diffusion extracellular to periplasm | Ammonium [extracellular space] ⇌ Ammonium [periplasm] | several | - | - | -
NMNtex: NMN diffusion extracellular to periplasm | NMN [extracellular space] ⇌ NMN [periplasm] | several | - | - | -
NMNPpp: NMN permease, periplasmatic | NMN [periplasm] → NMN [cytosol] | several | - | - | -
NO2tex: Nitrite diffusion extracellular to periplasm | Nitrite [extracellular space] ⇌ Nitrite [periplasm] | several | - | - | -
NO2t2pp: nitrite transport in via proton symport, irreversible, periplasmatic | H+ [periplasm] + Nitrite [periplasm] → H+ [cytosol] + Nitrite [cytosol] | several | - | - | -
NO3t7pp: nitrate transport in via nitrite antiport, periplasmatic | Nitrite [cytosol] + Nitrate [periplasm] → Nitrite [periplasm] + Nitrate [cytosol] | several | - | - | -
NO3tex: Nitrate diffusion extracellular to periplasm | Nitrate [extracellular space] ⇌ Nitrate [periplasm] | several | - | - | -
NO3abcpp: nitrate transport via ABC system, periplasmatic | ATP [cytosol] + H2O [cytosol] + Nitrate [periplasm] → ADP [cytosol] + H+ [cytosol] + Nitrate [cytosol] + phosphate [cytosol] | several | 3.6.3.26 | - | -
NO3t2pp: nitrate transport in via proton symport, periplasmatic | H+ [periplasm] + Nitrate [periplasm] → H+ [cytosol] + Nitrate [cytosol] | several | - | - | -
NSLDP_M5_GLCtex: Nisoldipine (M5) Glucuronide diffusion extracellular to periplasm | Nisoldipine (M5) Glucuronide [extracellular space] ⇌ Nisoldipine (M5) Glucuronide [periplasm] | several | - | - | -
NSLDP_M5_GLCt2pp: Glucuronate transport in via proton symport Nisoldipine (M5) Glucuronide, periplasmatic | H+ [periplasm] + Nisoldipine (M5) Glucuronide [periplasm] → H+ [cytosol] + Nisoldipine (M5) Glucuronide [cytosol] | several | - | - | -
NSLDP_M5tepp: beta-glucuronidase reaction product export Nisoldipine (M5), periplasmatic | Nisoldipine (M5) [cytosol] → Nisoldipine (M5) [periplasm] | several | - | - | -
NSLDP_M5tex: Nisoldipine (M5) diffusion extracellular to periplasm | Nisoldipine (M5) [extracellular space] ⇌ Nisoldipine (M5) [periplasm] | several | - | - | -
NVERP_GLCtex: Norverapamil Glucuronide diffusion extracellular to periplasm | Norverapamil Glucuronide [extracellular space] ⇌ Norverapamil Glucuronide [periplasm] | several | - | - | -
NVERP_GLCt2pp: Glucuronate transport in via proton symport Norverapamil Glucuronide, periplasmatic | H+ [periplasm] + Norverapamil Glucuronide [periplasm] → H+ [cytosol] + Norverapamil Glucuronide [cytosol] | several | - | - | -
NVERPtex: Norverapamil diffusion extracellular to periplasm | Norverapamil [extracellular space] ⇌ Norverapamil [periplasm] | several | - | - | -
NZPtex: Nitrazepam, Benzalin, Neozepam diffusion extracellular to periplasm | Nitrazepam, Benzalin, Neozepam [extracellular space] ⇌ Nitrazepam, Benzalin, Neozepam [periplasm] | several | - | - | -
N_OH_PHTN_GLCtex: N-Hydroxylated Phenacetin Glucuronide diffusion extracellular to periplasm | N-Hydroxylated Phenacetin Glucuronide [extracellular space] ⇌ N-Hydroxylated Phenacetin Glucuronide [periplasm] | several | - | - | -
N_OH_PHTN_GLCt2pp: Glucuronate transport in via proton symport N-Hydroxylated Phenacetin Glucuronide, periplasmatic | N-Hydroxylated Phenacetin Glucuronide [periplasm] + H+ [periplasm] → N-Hydroxylated Phenacetin Glucuronide [cytosol] + H+ [cytosol] | several | - | - | -
N_OH_PHTNtepp: beta-glucuronidase reaction product export N-Hydroxylated Phenacetin, periplasmatic | N-Hydroxylated Phenacetin [cytosol] → N-Hydroxylated Phenacetin [periplasm] | several | - | - | -
N_OH_PHTNtex: N-Hydroxylated Phenacetin diffusion extracellular to periplasm | N-Hydroxylated Phenacetin [extracellular space] ⇌ N-Hydroxylated Phenacetin [periplasm] | several | - | - | -
O2t5ipp: O2 transport in via diffusion, periplasmatic | O2 [periplasm] → O2 [cytosol] | several | - | - | -
O2tex: O2 diffusion extracellular to periplasm | O2 [extracellular space] ⇌ O2 [periplasm] | several | - | - | -
OCDCAtex: octadecanoate (n-C18:0) diffusion extracellular to periplasm | octadecanoate (n-C18:0) [extracellular space] ⇌ octadecanoate (n-C18:0) [periplasm] | several | - | - | -
OCDCAt2pp: Octadecanoate transport via proton symport, periplasmatic | H+ [periplasm] + octadecanoate (n-C18:0) [periplasm] → H+ [cytosol] + octadecanoate (n-C18:0) [cytosol] | several | - | - | -
ODSM_EGLTMN_GLCtex: O-Desmethylepigalantamine Glucuronide diffusion extracellular to periplasm | O-Desmethylepigalantamine Glucuronide [extracellular space] ⇌ O-Desmethylepigalantamine Glucuronide [periplasm] | several | - | - | -
ODSM_EGLTMN_GLCt2pp: Glucuronate transport in via proton symport O-Desmethylepigalantamine Glucuronide, periplasmatic | H+ [periplasm] + O-Desmethylepigalantamine Glucuronide [periplasm] → H+ [cytosol] + O-Desmethylepigalantamine Glucuronide [cytosol] | several | - | - | -
ODSM_EGLTMNtepp: beta-glucuronidase reaction product export O-Desmethylepigalantamine, periplasmatic | O-Desmethylepigalantamine [cytosol] → O-Desmethylepigalantamine [periplasm] | several | - | - | -
ODSM_EGLTMNtex: O-Desmethylepigalantamine diffusion extracellular to periplasm | O-Desmethylepigalantamine [extracellular space] ⇌ O-Desmethylepigalantamine [periplasm] | several | - | - | -
ODSM_GLTMN_GLCtex: O-Desmethylgalantamine Glucuronide diffusion extracellular to periplasm | O-Desmethylgalantamine Glucuronide [extracellular space] ⇌ O-Desmethylgalantamine Glucuronide [periplasm] | several | - | - | -
ODSM_GLTMN_GLCt2pp: Glucuronate transport in via proton symport O-Desmethylgalantamine Glucuronide, periplasmatic | H+ [periplasm] + O-Desmethylgalantamine Glucuronide [periplasm] → H+ [cytosol] + O-Desmethylgalantamine Glucuronide [cytosol] | several | - | - | -
ODSM_GLTMNtepp: beta-glucuronidase reaction product export O-Desmethylgalantamine, periplasmatic | O-Desmethylgalantamine [cytosol] → O-Desmethylgalantamine [periplasm] | several | - | - | -
ODSM_GLTMNtex: O-Desmethylgalantamine diffusion extracellular to periplasm | O-Desmethylgalantamine [extracellular space] ⇌ O-Desmethylgalantamine [periplasm] | several | - | - | -
OH_ETR_GLCtex: Etravarine Monohydroxylated Glucuronide (M7) diffusion extracellular to periplasm | Etravarine Monohydroxylated Glucuronide (M7) [extracellular space] ⇌ Etravarine Monohydroxylated Glucuronide (M7) [periplasm] | several | - | - | -
OH_ETR_GLCt2pp: Glucuronate transport in via proton symport Etravarine Monohydroxylated Glucuronide (M7), periplasmatic | H+ [periplasm] + Etravarine Monohydroxylated Glucuronide (M7) [periplasm] → H+ [cytosol] + Etravarine Monohydroxylated Glucuronide (M7) [cytosol] | several | - | - | -
OH_ETRtepp: beta-glucuronidase reaction product export Etravarine Monohydroxylated (M1  M2  M3), periplasmatic | Etravarine Monohydroxylated (M1, M2, M3) [cytosol] → Etravarine Monohydroxylated (M1, M2, M3) [periplasm] | several | - | - | -
OH_ETRtex: Etravarine Monohydroxylated (M1, M2, M3) diffusion extracellular to periplasm | Etravarine Monohydroxylated (M1, M2, M3) [extracellular space] ⇌ Etravarine Monohydroxylated (M1, M2, M3) [periplasm] | several | - | - | -
OH_PBL_GLCtex: Phenobarbital O-Glucuronide diffusion extracellular to periplasm | Phenobarbital O-Glucuronide [extracellular space] ⇌ Phenobarbital O-Glucuronide [periplasm] | several | - | - | -
OH_PBL_GLCt2pp: Glucuronate transport in via proton symport Phenobarbital O-Glucuronide, periplasmatic | H+ [periplasm] + Phenobarbital O-Glucuronide [periplasm] → H+ [cytosol] + Phenobarbital O-Glucuronide [cytosol] | several | - | - | -
OH_PBLtepp: beta-glucuronidase reaction product export P-Hydroxyphenobarbital, periplasmatic | P-Hydroxyphenobarbital [cytosol] → P-Hydroxyphenobarbital [periplasm] | several | - | - | -
OH_PBLtex: P-Hydroxyphenobarbital diffusion extracellular to periplasm | P-Hydroxyphenobarbital [extracellular space] ⇌ P-Hydroxyphenobarbital [periplasm] | several | - | - | -
OXAtepp: Oxalate secretion by diffusion, periplasmatic | oxalate(2-) [cytosol] → oxalate(2-) [periplasm] | several | - | - | -
OXAtex: oxalate(2-) diffusion extracellular to periplasm | oxalate(2-) [extracellular space] ⇌ oxalate(2-) [periplasm] | several | - | - | -
PACtex: phenylacetate diffusion extracellular to periplasm | phenylacetate [extracellular space] ⇌ phenylacetate [periplasm] | several | - | - | -
PACt2rpp: phenylacetate transport in via proton symporter, periplasmatic | H+ [periplasm] + phenylacetate [periplasm] ⇌ H+ [cytosol] + phenylacetate [cytosol] | several | - | - | -
PBtex: Lead diffusion extracellular to periplasm | Lead [extracellular space] ⇌ Lead [periplasm] | several | - | - | -
PBtpp: Lead (Pb+2) ABC transporter, periplasmatic | ATP [cytosol] + H2O [cytosol] + Lead [cytosol] → ADP [cytosol] + H+ [cytosol] + Lead [periplasm] + phosphate [cytosol] | several | - | - | -
PCRESOLtex: p-Cresol diffusion extracellular to periplasm | p-Cresol [extracellular space] ⇌ p-Cresol [periplasm] | several | - | - | -
PCRESOLt2rpp: p-cresol transport via proton symport, periplasmatic | H+ [periplasm] + p-Cresol [periplasm] ⇌ H+ [cytosol] + p-Cresol [cytosol] | several | - | - | -
PHEMEtex: Protoheme diffusion extracellular to periplasm | Protoheme [extracellular space] ⇌ Protoheme [periplasm] | several | - | - | -
HEMEtipp: Heme transport via ABC system, periplasmatic | ATP [cytosol] + H2O [cytosol] + Protoheme [periplasm] → ADP [cytosol] + H+ [cytosol] + Protoheme [cytosol] + phosphate [cytosol] | several | - | - | -
PHE_Ltex: L-phenylalanine diffusion extracellular to periplasm | L-phenylalanine [extracellular space] ⇌ L-phenylalanine [periplasm] | several | - | - | -
PHEt2pp: L-phenylalanine transport via proton symport, periplasmatic | H+ [periplasm] + L-phenylalanine [periplasm] → H+ [cytosol] + L-phenylalanine [cytosol] | several | - | - | -
PHEtecpp: Transport of L-Phenylalanine  via Diffusion, periplasmatic | L-phenylalanine [periplasm] ⇌ L-phenylalanine [cytosol] | several | - | - | -
PHPPA_GLCtex: 3-(3-Hydroxyphenyl)Propionate Glucuronide diffusion extracellular to periplasm | 3-(3-Hydroxyphenyl)Propionate Glucuronide [extracellular space] ⇌ 3-(3-Hydroxyphenyl)Propionate Glucuronide [periplasm] | several | - | - | -
PHPPA_GLCt2pp: Glucuronate transport in via proton symport 3-(3-Hydroxyphenyl)Propionate Glucuronide, periplasmatic | H+ [periplasm] + 3-(3-Hydroxyphenyl)Propionate Glucuronide [periplasm] → H+ [cytosol] + 3-(3-Hydroxyphenyl)Propionate Glucuronide [cytosol] | several | - | - | -
PHPPAtepp: beta-glucuronidase reaction product export 3-(3-hydroxyphenyl)propionate, periplasmatic | p-hydroxyphenylpropionic acid [cytosol] → p-hydroxyphenylpropionic acid [periplasm] | several | - | - | -
PHPPAtex: p-hydroxyphenylpropionic acid diffusion extracellular to periplasm | p-hydroxyphenylpropionic acid [extracellular space] ⇌ p-hydroxyphenylpropionic acid [periplasm] | several | - | - | -
PHTN_GLCtex: Phenacetin Glucuronide diffusion extracellular to periplasm | Phenacetin Glucuronide [extracellular space] ⇌ Phenacetin Glucuronide [periplasm] | several | - | - | -
PHTN_GLCt2pp: Glucuronate transport in via proton symport Phenacetin Glucuronide, periplasmatic | H+ [periplasm] + Phenacetin Glucuronide [periplasm] → H+ [cytosol] + Phenacetin Glucuronide [cytosol] | several | - | - | -
PIMEtex: Pimelate diffusion extracellular to periplasm | Pimelate [extracellular space] ⇌ Pimelate [periplasm] | several | - | - | -
PIMEtrpp: pimelate transport via diffusion, reversible, periplasmatic | Pimelate [periplasm] ⇌ Pimelate [cytosol] | several | - | - | -
PIabcpp: phosphate transport via ABC system, periplasmatic | ATP [cytosol] + H2O [cytosol] + phosphate [periplasm] → ADP [cytosol] + H+ [cytosol] + 2 phosphate [cytosol] | several | - | - | -
PIt6bipp: PIt6b irreversible, periplasmatic | H+ [periplasm] + phosphate [periplasm] → H+ [cytosol] + phosphate [cytosol] | several | - | - | -
PIt7irpp: PIt7ir, periplasmatic | 3 Sodium [periplasm] + phosphate [periplasm] → 3 Sodium [cytosol] + phosphate [cytosol] | several | - | - | -
PItex: hydrogenphosphate diffusion extracellular to periplasm | phosphate [extracellular space] ⇌ phosphate [periplasm] | several | - | - | -
PNTO_Rtex: (R)-Pantothenate diffusion extracellular to periplasm | (R)-Pantothenate [extracellular space] ⇌ (R)-Pantothenate [periplasm] | several | - | - | -
PNTOt4pp: Pantothenate sodium symporter, periplasmatic | Sodium [periplasm] + (R)-Pantothenate [periplasm] → Sodium [cytosol] + (R)-Pantothenate [cytosol] | several | - | - | -
PPAt2rpp: Propionate transport via proton symport reversible, periplasmatic | H+ [cytosol] + Propionate [cytosol] ⇌ H+ [periplasm] + Propionate [periplasm] | several | - | - | -
PPAtex: propionate diffusion extracellular to periplasm | Propionate [extracellular space] ⇌ Propionate [periplasm] | several | - | - | -
PPItepp: Diphosphate exporter, periplasmatic | Diphosphate [cytosol] → Diphosphate [periplasm] | several | - | - | -
PPItex: Diphosphate diffusion extracellular to periplasm | Diphosphate [extracellular space] ⇌ Diphosphate [periplasm] | several | - | - | -
PPPNtex: Phenylpropanoate diffusion extracellular to periplasm | Phenylpropanoate [extracellular space] ⇌ Phenylpropanoate [periplasm] | several | - | - | -
PPPNt2rpp: 3-phenylpropionate transport via proton symport, reversible, periplasmatic | H+ [periplasm] + Phenylpropanoate [periplasm] ⇌ H+ [cytosol] + Phenylpropanoate [cytosol] | several | - | - | -
PROB_GLCtex: Probenecid Acyl Beta-D-Glucuronide diffusion extracellular to periplasm | Probenecid Acyl Beta-D-Glucuronide [extracellular space] ⇌ Probenecid Acyl Beta-D-Glucuronide [periplasm] | several | - | - | -
PROB_GLCt2pp: Glucuronate transport in via proton symport Probenecid Acyl Beta-D-Glucuronide, periplasmatic | H+ [periplasm] + Probenecid Acyl Beta-D-Glucuronide [periplasm] → H+ [cytosol] + Probenecid Acyl Beta-D-Glucuronide [cytosol] | several | - | - | -
PROBtepp: beta-glucuronidase reaction product export Probenecid, periplasmatic | Probenecid [cytosol] → Probenecid [periplasm] | several | - | - | -
PROBtex: Probenecid diffusion extracellular to periplasm | Probenecid [extracellular space] ⇌ Probenecid [periplasm] | several | - | - | -
PRONT_GLCtex: Prontosil Glucuronide diffusion extracellular to periplasm | Prontosil Glucuronide [extracellular space] ⇌ Prontosil Glucuronide [periplasm] | several | - | - | -
PRONT_GLCt2pp: Glucuronate transport in via proton symport Prontosil Glucuronide, periplasmatic | H+ [periplasm] + Prontosil Glucuronide [periplasm] → H+ [cytosol] + Prontosil Glucuronide [cytosol] | several | - | - | -
PRONTtepp: beta-glucuronidase reaction product export Prontosil, periplasmatic | Prontosil [cytosol] → Prontosil [periplasm] | several | - | - | -
PRONTtex: Prontosil diffusion extracellular to periplasm | Prontosil [extracellular space] ⇌ Prontosil [periplasm] | several | - | - | -
PROPL_GLCtex: Propranolol Glucuronide diffusion extracellular to periplasm | Propranolol Glucuronide [extracellular space] ⇌ Propranolol Glucuronide [periplasm] | several | - | - | -
PROPL_GLCt2pp: Glucuronate transport in via proton symport Propranolol Glucuronide, periplasmatic | H+ [periplasm] + Propranolol Glucuronide [periplasm] → H+ [cytosol] + Propranolol Glucuronide [cytosol] | several | - | - | -
PROPLtepp: beta-glucuronidase reaction product export Propranolol, periplasmatic | Propranolol [cytosol] → Propranolol [periplasm] | several | - | - | -
PROPLtex: Propranolol diffusion extracellular to periplasm | Propranolol [extracellular space] ⇌ Propranolol [periplasm] | several | - | - | -
PRO_Ltex: L-proline diffusion extracellular to periplasm | L-proline [extracellular space] ⇌ L-proline [periplasm] | several | - | - | -
PROPAT4tepp: Transport of Proline via Pat4, periplasmatic | L-proline [periplasm] ⇌ L-proline [cytosol] | several | - | - | -
PROabcpp: L-proline transport via ABC system, periplasmatic | ATP [cytosol] + H2O [cytosol] + L-proline [periplasm] → ADP [cytosol] + H+ [cytosol] + phosphate [cytosol] + L-proline [cytosol] | several | - | - | -
PROt2pp: L proline transport in via proton symport, periplasmatic | H+ [periplasm] + L-proline [periplasm] → H+ [cytosol] + L-proline [cytosol] | several | - | - | -
PROt4pp: Na+/Proline-L Symporter, periplasmatic | Sodium [periplasm] + L-proline [periplasm] → Sodium [cytosol] + L-proline [cytosol] | several | - | - | -
PRX_MII_GLCtex: Paroxetine Mii Glucuronide diffusion extracellular to periplasm | Paroxetine Mii Glucuronide [extracellular space] ⇌ Paroxetine Mii Glucuronide [periplasm] | several | - | - | -
PRX_MII_GLCt2pp: Glucuronate transport in via proton symport Paroxetine Mii Glucuronide, periplasmatic | H+ [periplasm] + Paroxetine Mii Glucuronide [periplasm] → H+ [cytosol] + Paroxetine Mii Glucuronide [cytosol] | several | - | - | -
PRX_MIItepp: beta-glucuronidase reaction product export Paroxetine Mii, periplasmatic | Paroxetine Mii [cytosol] → Paroxetine Mii [periplasm] | several | - | - | -
PRX_MIItex: Paroxetine Mii diffusion extracellular to periplasm | Paroxetine Mii [extracellular space] ⇌ Paroxetine Mii [periplasm] | several | - | - | -
PRX_MI_GLCtex: Paroxetine Mi Glucuronide diffusion extracellular to periplasm | Paroxetine Mi Glucuronide [extracellular space] ⇌ Paroxetine Mi Glucuronide [periplasm] | several | - | - | -
PRX_MI_GLCt2pp: Glucuronate transport in via proton symport Paroxetine Mi Glucuronide, periplasmatic | H+ [periplasm] + Paroxetine Mi Glucuronide [periplasm] → H+ [cytosol] + Paroxetine Mi Glucuronide [cytosol] | several | - | - | -
PRX_MItepp: beta-glucuronidase reaction product export Paroxetine Mi, periplasmatic | Paroxetine Mi [cytosol] → Paroxetine Mi [periplasm] | several | - | - | -
PRX_MItex: Paroxetine Mi diffusion extracellular to periplasm | Paroxetine Mi [extracellular space] ⇌ Paroxetine Mi [periplasm] | several | - | - | -
PTVSTGLUCtex: pitavastatin-glucuronide diffusion extracellular to periplasm | pitavastatin-glucuronide [extracellular space] ⇌ pitavastatin-glucuronide [periplasm] | several | - | - | -
PTVSTGLUCt2pp: Glucuronate transport in via proton symport pitavastatin-glucuronide, periplasmatic | H+ [periplasm] + pitavastatin-glucuronide [periplasm] → H+ [cytosol] + pitavastatin-glucuronide [cytosol] | several | - | - | -
PTVSTtepp: beta-glucuronidase reaction product export pitavastatin, periplasmatic | pitavastatin [cytosol] → pitavastatin [periplasm] | several | - | - | -
PTVSTtex: pitavastatin diffusion extracellular to periplasm | pitavastatin [extracellular space] ⇌ pitavastatin [periplasm] | several | - | - | -
PVSGLUCtex: pravastatin glucuronide diffusion extracellular to periplasm | pravastatin glucuronide [extracellular space] ⇌ pravastatin glucuronide [periplasm] | several | - | - | -
PVSGLUCt2pp: Glucuronate transport in via proton symport pravastatin glucuronide, periplasmatic | H+ [periplasm] + pravastatin glucuronide [periplasm] → H+ [cytosol] + pravastatin glucuronide [cytosol] | several | - | - | -
PVStepp: beta-glucuronidase reaction product export pravastatin, periplasmatic | pravastatin [cytosol] → pravastatin [periplasm] | several | - | - | -
PVStex: pravastatin diffusion extracellular to periplasm | pravastatin [extracellular space] ⇌ pravastatin [periplasm] | several | - | - | -
PYDAMtex: Pyridoxamine diffusion extracellular to periplasm | Pyridoxamine [extracellular space] ⇌ Pyridoxamine [periplasm] | several | - | - | -
PYDAMabcpp: Pyridoxamine transport via ECF transporter, periplasmatic | ATP [cytosol] + H2O [cytosol] + Pyridoxamine [periplasm] → ADP [cytosol] + H+ [cytosol] + phosphate [cytosol] + Pyridoxamine [cytosol] | several | - | - | -
PYDXNtex: Pyridoxine diffusion extracellular to periplasm | Pyridoxine [extracellular space] ⇌ Pyridoxine [periplasm] | several | - | - | -
PYDXNabcpp: Pyridoxine transport via ECF transporter, periplasmatic | ATP [cytosol] + H2O [cytosol] + Pyridoxine [periplasm] → ADP [cytosol] + H+ [cytosol] + phosphate [cytosol] + Pyridoxine [cytosol] | several | - | - | -
PYDXtex: Pyridoxal diffusion extracellular to periplasm | Pyridoxal [extracellular space] ⇌ Pyridoxal [periplasm] | several | - | - | -
PYDXabcpp: Pyridoxal transport via ECF transporter, periplasmatic | ATP [cytosol] + H2O [cytosol] + Pyridoxal [periplasm] → ADP [cytosol] + H+ [cytosol] + phosphate [cytosol] + Pyridoxal [cytosol] | several | - | - | -
R406_GLCtex: Lactam N-Glucuronide Of R406 diffusion extracellular to periplasm | Lactam N-Glucuronide Of R406 [extracellular space] ⇌ Lactam N-Glucuronide Of R406 [periplasm] | several | - | - | -
R406_GLCt2pp: Glucuronate transport in via proton symport Lactam N-Glucuronide Of R406, periplasmatic | H+ [periplasm] + Lactam N-Glucuronide Of R406 [periplasm] → H+ [cytosol] + Lactam N-Glucuronide Of R406 [cytosol] | several | - | - | -
R406tepp: beta-glucuronidase reaction product export R406, periplasmatic | R406 [cytosol] → R406 [periplasm] | several | - | - | -
R406tex: R406 diffusion extracellular to periplasm | R406 [extracellular space] ⇌ R406 [periplasm] | several | - | - | -
R529_GLCtex: Glucuronide R529 diffusion extracellular to periplasm | Glucuronide R529 [extracellular space] ⇌ Glucuronide R529 [periplasm] | several | - | - | -
R529_GLCt2pp: Glucuronate transport in via proton symport Glucuronide R529, periplasmatic | H+ [periplasm] + Glucuronide R529 [periplasm] → H+ [cytosol] + Glucuronide R529 [cytosol] | several | - | - | -
R529tepp: beta-glucuronidase reaction product export R529, periplasmatic | R529 [cytosol] → R529 [periplasm] | several | - | - | -
R529tex: R529 diffusion extracellular to periplasm | R529 [extracellular space] ⇌ R529 [periplasm] | several | - | - | -
R788tex: R788 (Fostamatinib) diffusion extracellular to periplasm | R788 (Fostamatinib) [extracellular space] ⇌ R788 (Fostamatinib) [periplasm] | several | - | - | -
REGFNB_GLCtex: regorafenib-N-?î?Ö-glucuronide diffusion extracellular to periplasm | regorafenib-N-ß-glucuronide [extracellular space] ⇌ regorafenib-N-ß-glucuronide [periplasm] | several | - | - | -
REGFNB_GLCt2pp: Glucuronate transport in via proton symport regorafenib-glucuronide, periplasmatic | H+ [periplasm] + regorafenib-N-ß-glucuronide [periplasm] → H+ [cytosol] + regorafenib-N-ß-glucuronide [cytosol] | several | - | - | -
REGFNBtepp: beta-glucuronidase reaction product export regorafenib, periplasmatic | Regorafenib [cytosol] → Regorafenib [periplasm] | several | - | - | -
REGFNBtex: Regorafenib diffusion extracellular to periplasm | Regorafenib [extracellular space] ⇌ Regorafenib [periplasm] | several | - | - | -
REP_GLCtex: Repaglinide Acyl-Beta-D-Glucuronide diffusion extracellular to periplasm | Repaglinide Acyl-Beta-D-Glucuronide [extracellular space] ⇌ Repaglinide Acyl-Beta-D-Glucuronide [periplasm] | several | - | - | -
REP_GLCt2pp: Glucuronate transport in via proton symport Repaglinide Acyl-Beta-D-Glucuronide, periplasmatic | H+ [periplasm] + Repaglinide Acyl-Beta-D-Glucuronide [periplasm] → H+ [cytosol] + Repaglinide Acyl-Beta-D-Glucuronide [cytosol] | several | - | - | -
REPtepp: beta-glucuronidase reaction product export Repaglinide, periplasmatic | Repaglinide [cytosol] → Repaglinide [periplasm] | several | - | - | -
REPtex: Repaglinide diffusion extracellular to periplasm | Repaglinide [extracellular space] ⇌ Repaglinide [periplasm] | several | - | - | -
RIBFLVtex: Riboflavin diffusion extracellular to periplasm | Riboflavin [extracellular space] ⇌ Riboflavin [periplasm] | several | - | - | -
RIBFLVt2rpp: riboflavin transport in via proton symport reversible, periplasmatic | H+ [periplasm] + Riboflavin [periplasm] ⇌ H+ [cytosol] + Riboflavin [cytosol] | several | - | - | -
RIB_Dtex: D-ribose diffusion extracellular to periplasm | D-ribose [extracellular space] ⇌ D-ribose [periplasm] | several | - | - | -
RIBabcpp: D-ribose transport via ABC system, periplasmatic | ATP [cytosol] + H2O [cytosol] + D-ribose [periplasm] → ADP [cytosol] + H+ [cytosol] + phosphate [cytosol] + D-ribose [cytosol] | several | 3.6.3.17 | - | -
RIBABCtepp: D-ribose transport out via ABC system, periplasmatic | ATP [cytosol] + H2O [cytosol] + D-ribose [cytosol] → ADP [cytosol] + H+ [cytosol] + phosphate [cytosol] + D-ribose [periplasm] | several | - | - | -
RMNtex: L-Rhamnose diffusion extracellular to periplasm | L-Rhamnose [extracellular space] ⇌ L-Rhamnose [periplasm] | several | - | - | -
RMNt2pp: L-rhamnose transport via proton symport, periplasmatic | H+ [periplasm] + L-Rhamnose [periplasm] ⇌ H+ [cytosol] + L-Rhamnose [cytosol] | several | - | - | -
RPN_104557_CB_GLCtex: SKF 104557 Carbamyl Glucuronide diffusion extracellular to periplasm | SKF 104557 Carbamyl Glucuronide [extracellular space] ⇌ SKF 104557 Carbamyl Glucuronide [periplasm] | several | - | - | -
RPN_104557_CB_GLCt2pp: Glucuronate transport in via proton symport SKF 104557 Carbamyl Glucuronide, periplasmatic | H+ [periplasm] + SKF 104557 Carbamyl Glucuronide [periplasm] → H+ [cytosol] + SKF 104557 Carbamyl Glucuronide [cytosol] | several | - | - | -
RPN_104557tepp: beta-glucuronidase reaction product export SKF 104557  (N-Despropyl Ropinirole), periplasmatic | SKF 104557 (N-Despropyl Ropinirole) [cytosol] → SKF 104557 (N-Despropyl Ropinirole) [periplasm] | several | - | - | -
RPN_104557tex: SKF 104557  (N-Despropyl Ropinirole) diffusion extracellular to periplasm | SKF 104557 (N-Despropyl Ropinirole) [extracellular space] ⇌ SKF 104557 (N-Despropyl Ropinirole) [periplasm] | several | - | - | -
RPN_96990_GLCtex: SKF 96990 Glucuronide diffusion extracellular to periplasm | SKF 96990 Glucuronide [extracellular space] ⇌ SKF 96990 Glucuronide [periplasm] | several | - | - | -
RPN_96990_GLCt2pp: Glucuronate transport in via proton symport SKF 96990 Glucuronide, periplasmatic | H+ [periplasm] + SKF 96990 Glucuronide [periplasm] → H+ [cytosol] + SKF 96990 Glucuronide [cytosol] | several | - | - | -
RPN_96990tepp: beta-glucuronidase reaction product export SKF 96990, periplasmatic | SKF 96990 [cytosol] → SKF 96990 [periplasm] | several | - | - | -
RPN_96990tex: SKF 96990 diffusion extracellular to periplasm | SKF 96990 [extracellular space] ⇌ SKF 96990 [periplasm] | several | - | - | -
RPN_OH_GLCtex: SKF 89124 Glucuronide diffusion extracellular to periplasm | SKF 89124 Glucuronide [extracellular space] ⇌ SKF 89124 Glucuronide [periplasm] | several | - | - | -
RPN_OH_GLCt2pp: Glucuronate transport in via proton symport SKF 89124 Glucuronide, periplasmatic | H+ [periplasm] + SKF 89124 Glucuronide [periplasm] → H+ [cytosol] + SKF 89124 Glucuronide [cytosol] | several | - | - | -
RPN_OHtepp: beta-glucuronidase reaction product export Hydroxy Ropinirole, periplasmatic | Hydroxy Ropinirole [cytosol] → Hydroxy Ropinirole [periplasm] | several | - | - | -
RPN_OHtex: Hydroxy Ropinirole diffusion extracellular to periplasm | Hydroxy Ropinirole [extracellular space] ⇌ Hydroxy Ropinirole [periplasm] | several | - | - | -
RSVGLUCtex: rosuvastatin-glucuronide diffusion extracellular to periplasm | rosuvastatin-glucuronide [extracellular space] ⇌ rosuvastatin-glucuronide [periplasm] | several | - | - | -
RSVGLUCt2pp: Glucuronate transport in via proton symport rosuvastatin-glucuronide, periplasmatic | H+ [periplasm] + rosuvastatin-glucuronide [periplasm] → H+ [cytosol] + rosuvastatin-glucuronide [cytosol] | several | - | - | -
RSVtepp: beta-glucuronidase reaction product export rosuvastatin, periplasmatic | rosuvastatin [cytosol] → rosuvastatin [periplasm] | several | - | - | -
RSVtex: rosuvastatin diffusion extracellular to periplasm | rosuvastatin [extracellular space] ⇌ rosuvastatin [periplasm] | several | - | - | -
R_6OH_WARF_GLCtex: R-6-Hydroxywarfarin Glucuronate diffusion extracellular to periplasm | R-6-Hydroxywarfarin Glucuronate [extracellular space] ⇌ R-6-Hydroxywarfarin Glucuronate [periplasm] | several | - | - | -
R_6OH_WARF_GLCt2pp: Glucuronate transport in via proton symport R-6-Hydroxywarfarin Glucuronate, periplasmatic | R-6-Hydroxywarfarin Glucuronate [periplasm] + H+ [periplasm] → R-6-Hydroxywarfarin Glucuronate [cytosol] + H+ [cytosol] | several | - | - | -
R_6OH_WARFtepp: beta-glucuronidase reaction product export R-6-Hydroxywarfarin, periplasmatic | R-6-Hydroxywarfarin [cytosol] → R-6-Hydroxywarfarin [periplasm] | several | - | - | -
R_6OH_WARFtex: R-6-Hydroxywarfarin diffusion extracellular to periplasm | R-6-Hydroxywarfarin [extracellular space] ⇌ R-6-Hydroxywarfarin [periplasm] | several | - | - | -
R_7OH_WARF_GLCtex: R-7-Hydroxy Warfarin Glucuronate diffusion extracellular to periplasm | R-7-Hydroxy Warfarin Glucuronate [extracellular space] ⇌ R-7-Hydroxy Warfarin Glucuronate [periplasm] | several | - | - | -
R_7OH_WARF_GLCt2pp: Glucuronate transport in via proton symport R-7-Hydroxy Warfarin Glucuronate, periplasmatic | R-7-Hydroxy Warfarin Glucuronate [periplasm] + H+ [periplasm] → R-7-Hydroxy Warfarin Glucuronate [cytosol] + H+ [cytosol] | several | - | - | -
R_7OH_WARFtepp: beta-glucuronidase reaction product export R-7-Hydroxywarfarin, periplasmatic | R-7-Hydroxywarfarin [cytosol] → R-7-Hydroxywarfarin [periplasm] | several | - | - | -
R_7OH_WARFtex: R-7-Hydroxywarfarin diffusion extracellular to periplasm | R-7-Hydroxywarfarin [extracellular space] ⇌ R-7-Hydroxywarfarin [periplasm] | several | - | - | -
R_8OH_WARF_GLCtex: R-8-Hydroxywarfarin Glucuronate diffusion extracellular to periplasm | R-8-Hydroxywarfarin Glucuronate [extracellular space] ⇌ R-8-Hydroxywarfarin Glucuronate [periplasm] | several | - | - | -
R_8OH_WARF_GLCt2pp: Glucuronate transport in via proton symport R-8-Hydroxywarfarin Glucuronate, periplasmatic | R-8-Hydroxywarfarin Glucuronate [periplasm] + H+ [periplasm] → R-8-Hydroxywarfarin Glucuronate [cytosol] + H+ [cytosol] | several | - | - | -
R_8OH_WARFtepp: beta-glucuronidase reaction product export R-8-Hydroxywarfarin, periplasmatic | R-8-Hydroxywarfarin [cytosol] → R-8-Hydroxywarfarin [periplasm] | several | - | - | -
R_8OH_WARFtex: R-8-Hydroxywarfarin diffusion extracellular to periplasm | R-8-Hydroxywarfarin [extracellular space] ⇌ R-8-Hydroxywarfarin [periplasm] | several | - | - | -
SALCNtex: Salicin diffusion extracellular to periplasm | Salicin [extracellular space] ⇌ Salicin [periplasm] | several | - | - | -
SALCptspp: salicin transport via PEP:Pyr PTS, periplasmatic | Phosphoenolpyruvate [cytosol] + Salicin [periplasm] → Pyruvate [cytosol] + Salicin 6-phosphate [cytosol] | several | - | - | -
SBT_Dtex: D-glucitol diffusion extracellular to periplasm | D-glucitol [extracellular space] ⇌ D-glucitol [periplasm] | several | - | - | -
SBTptspp: D sorbitol transport via PEPPyr PTS, periplasmatic | Phosphoenolpyruvate [cytosol] + D-glucitol [periplasm] → Pyruvate [cytosol] + D-Sorbitol 6-phosphate [cytosol] | several | - | - | -
SB_611855tepp: beta-glucuronidase reaction product export Sb-611855 (Intermediate Of M3), periplasmatic | Sb-611855 (Intermediate Of M3) [cytosol] → Sb-611855 (Intermediate Of M3) [periplasm] | several | - | - | -
SB_611855tex: Sb-611855 (Intermediate Of M3) diffusion extracellular to periplasm | Sb-611855 (Intermediate Of M3) [extracellular space] ⇌ Sb-611855 (Intermediate Of M3) [periplasm] | several | - | - | -
SB_Ytepp: beta-glucuronidase reaction product export Sb_Y (Intermediate Of M4), periplasmatic | Sb_Y (Intermediate Of M4) [cytosol] → Sb_Y (Intermediate Of M4) [periplasm] | several | - | - | -
SB_Ytex: Sb_Y (Intermediate Of M4) diffusion extracellular to periplasm | Sb_Y (Intermediate Of M4) [extracellular space] ⇌ Sb_Y (Intermediate Of M4) [periplasm] | several | - | - | -
SCH_488128tex: SCH 488128 diffusion extracellular to periplasm | SCH 488128 [extracellular space] ⇌ SCH 488128 [periplasm] | several | - | - | -
SCH_488128t2pp: Glucuronate transport in via proton symport SCH 488128, periplasmatic | H+ [periplasm] + SCH 488128 [periplasm] → H+ [cytosol] + SCH 488128 [cytosol] | several | - | - | -
SCH_57871_GLCtex: SCH 57871 Glucuronide diffusion extracellular to periplasm | SCH 57871 Glucuronide [extracellular space] ⇌ SCH 57871 Glucuronide [periplasm] | several | - | - | -
SCH_57871_GLCt2pp: Glucuronate transport in via proton symport SCH 57871 Glucuronide, periplasmatic | H+ [periplasm] + SCH 57871 Glucuronide [periplasm] → H+ [cytosol] + SCH 57871 Glucuronide [cytosol] | several | - | - | -